ccme_p (ZOROLOLO/Chroococcidiopsis_GEM): ansatrienin biosynthesis
Organism: an organism or community that the file does not name
6 reactions and 2 genes.

reaction | equation | compartment | EC | gene rule | PMID
alanine racemase | L-Alanine <-> D-Alanine | cytosol | 5.1.1.10, 5.1.1.1 | NZ_CP083761_1_1709 | -
glutamine racemase | L-Glutamine <-> D-Glutamine | cytosol | 5.1.1.10, 5.1.1.12 | NZ_CP083761_1_1709 or NZ_CP083761_1_2243 | -
serine racemase | L-Serine <-> D-Serine | cytosol | 5.1.1.10, 5.1.1.12 | NZ_CP083761_1_1709 or NZ_CP083761_1_2243 | -
ornithine racemase | Ornithine <-> D-Ornithine | cytosol | 5.1.1.10, 5.1.1.12 | NZ_CP083761_1_1709 or NZ_CP083761_1_2243 | -
2-Amino-3-mercaptopropionic acid racemase | L-Cysteine <-> D-Cysteine | cytosol | 5.1.1.10, 5.1.1.12 | NZ_CP083761_1_1709 or NZ_CP083761_1_2243 | -
amino-acid racemase | L-Amino acid <-> D-Amino acid | cytosol | 5.1.1.10, 5.1.1.12 | NZ_CP083761_1_1709 or NZ_CP083761_1_2243 | -